# Nucleotide metabolism - Limnohabitans sp. YIMB22184
KEGG pathway liy01232
Organism: Limnohabitans sp. YIMB22184 (Prokaryotes > Bacteria > Betaproteobacteria > Limnohabitans)
Genes are placed on KEGG's reference pathway by orthology. The organism may not use every step.
Only part of this genome's gene assignments is listed here.
Class: Pathway map

[Deoxyribonucleotide biosynthesis, ADP/GDP/CDP/UDP => dATP/dGTP/dCTP/dUTP (module M00053, partly present)]
1) ADP => dADP. Reaction R02017.
2) dADP <=> dATP. ATP + dADP <=> ADP + dATP (R01137, EC 2.7.4.6). Catalysed by nucleoside-diphosphate kinase: ndk (ACHEXL_06700).
3) New starting compound: GDP => dGDP. Reaction R02019.
4) dGDP <=> dGTP. ATP + dGDP <=> ADP + dGTP (R01857, EC 2.7.4.6). Catalysed by nucleoside-diphosphate kinase: ndk.
5) New starting compound: CDP => dCDP. Reaction R02024.
6) dCDP <=> dCTP. ATP + dCDP <=> ADP + dCTP (R02326, EC 2.7.4.6). Catalysed by nucleoside-diphosphate kinase: ndk.
7) New starting compound: UDP <=> dUDP. Reaction R02018.
8) dUDP <=> dUTP. ATP + dUDP <=> ADP + dUTP (R02331, EC 2.7.4.6). Catalysed by nucleoside-diphosphate kinase: ndk.

[Guanine ribonucleotide biosynthesis, IMP => GDP,GTP (module M00050, partly present)]
1) IMP => Xanthosine 5'-phosphate. Reaction R01130.
2) Xanthosine 5'-phosphate => GMP. ATP + Xanthosine 5'-phosphate + Ammonia <=> AMP + Diphosphate + GMP (R01230, EC 6.3.5.2). Catalysed by GMP synthase (glutamine-hydrolysing): guaA (ACHEXL_06905). Alternatively: ATP + Xanthosine 5'-phosphate + L-Glutamine + H2O <=> AMP + Diphosphate + GMP + L-Glutamate (R01231, EC 6.3.5.2). Catalysed by GMP synthase (glutamine-hydrolysing): guaA.
3) GMP <=> GDP. Reaction R00332.
4) GDP <=> GTP. ATP + GDP <=> ADP + GTP (R00330, EC 2.7.4.6). Catalysed by nucleoside-diphosphate kinase: ndk.

[Pyrimidine ribonucleotide biosynthesis, UMP => UDP/UTP,CDP/CTP (module M00052, partly present)]
1) UMP <=> UDP. ATP + UMP <=> ADP + UDP (R00158, EC 2.7.4.22). Catalysed by uridylate kinase: pyrH (ACHEXL_07325).
2) UDP <=> UTP. ATP + UDP <=> ADP + UTP (R00156, EC 2.7.4.6). Catalysed by nucleoside-diphosphate kinase: ndk.
3) UTP => CTP. Reaction R00571 or R00573.
4) CTP <=> CDP. ATP + CDP <=> ADP + CTP (R00570, EC 2.7.4.6). Catalysed by nucleoside-diphosphate kinase: ndk.

[Further reactions]
dTMP => dTDP. ATP + dTMP <=> ADP + dTDP (R02094, EC 2.7.4.9). Catalysed by dTMP kinase: tmk (ACHEXL_06365).
dTDP <=> dTTP. ATP + dTDP <=> ADP + dTTP (R02093, EC 2.7.4.6). Catalysed by nucleoside-diphosphate kinase: ndk.
ADP <=> ATP. ATP + NDP <=> ADP + Nucleoside triphosphate (R00331, EC 2.7.4.6). Catalysed by nucleoside-diphosphate kinase: ndk.
dUMP => dUDP. ATP + dUMP <=> ADP + dUDP (R02098, EC 2.7.4.9). Catalysed by dTMP kinase: tmk.
dCTP => dUTP. dCTP + H2O <=> dUTP + Ammonia (R02325, EC 3.5.4.13). Catalysed by dCTP deaminase: dcd (ACHEXL_02965).
dIDP <=> dITP. ATP + dIDP <=> ADP + dITP (R03530, EC 2.7.4.6). Catalysed by nucleoside-diphosphate kinase: ndk.
IDP <=> ITP. ATP + IDP <=> ADP + ITP (R00722, EC 2.7.4.6). Catalysed by nucleoside-diphosphate kinase: ndk.

[Modules complete in this genome]
Adenine ribonucleotide biosynthesis, IMP => ADP,ATP (M00049)
